A KEGG organism pathway
Organism: Trueperella pyogenes TP8 (Prokaryotes > Bacteria > Actinomycetota > Trueperella) (part 2 of 2)
Projected from a reference pathway through KEGG orthologs, so not all of it need apply to this organism.

## Further reactions
- Dimethylallyl diphosphate <=> tRNA containing 6-isopentenyladenosine. Dimethylallyl diphosphate + tRNA adenine <=> Diphosphate + tRNA containing 6-isopentenyladenosine (R01122, EC 2.5.1.75). Catalysed by tRNA dimethylallyltransferase: X956_06775.
- Dimethylallyl diphosphate <=> 1-Hydroxy-2-methyl-2-butenyl 4-diphosphate. Dimethylallyl diphosphate + 2 Oxidized ferredoxin + H2O <=> 1-Hydroxy-2-methyl-2-butenyl 4-diphosphate + 2 Reduced ferredoxin + 2 H+ (R08210, EC 1.17.7.4). Catalysed by 4-hydroxy-3-methylbut-2-en-1-yl diphosphate reductase: X956_02065.
- Menaquinone <=> Menaquinol. Menaquinone + H+ + NADH <=> Menaquinol + NAD+ (R02964, EC 1.6.5.2). Catalysed by NAD(P)H dehydrogenase (quinone): X956_04830.
- Phylloquinol <=> Phylloquinone. Phylloquinone + NADH + H+ <=> Phylloquinol + NAD+ (R03816, EC 1.6.5.2). Catalysed by NAD(P)H dehydrogenase (quinone): X956_04830.
- 2-Oxoglutarate <=> Succinyl-CoA. 2-Oxoglutarate + CoA + NAD+ <=> Succinyl-CoA + CO2 + NADH + H+ (R08549, EC 1.2.1.105). Catalysed by dihydrolipoyl dehydrogenase: X956_06290; multifunctional 2-oxoglutarate metabolism enzyme: kgd (X956_08065).
- 3-Phospho-D-glycerate <=> 3-Phospho-D-glyceroyl phosphate. ATP + 3-Phospho-D-glycerate <=> ADP + 3-Phospho-D-glyceroyl phosphate (R01512, EC 2.7.2.3). Catalysed by phosphoglycerate kinase: pgk (X956_05535).
- 3-Phospho-D-glycerate <=> 3-Phosphonooxypyruvate. 3-Phospho-D-glycerate + NAD+ <=> 3-Phosphonooxypyruvate + NADH + H+ (R01513, EC 1.1.1.95). Catalysed by D-3-phosphoglycerate dehydrogenase / 2-oxoglutarate reductase: X956_06735.
- L-Serine <=> Pyruvate. L-Serine <=> Pyruvate + Ammonia (R00220, EC 4.3.1.17, 4.3.1.19). Catalysed by L-serine dehydratase: X956_06015; threonine dehydratase: X956_00270.
- L-Serine <=> O-Phospho-L-serine. O-Phospho-L-serine + H2O <=> L-Serine + Orthophosphate (R00582, EC 3.1.3.3). Catalysed by phosphoserine phosphatase: X956_05265.
- O-Phospho-L-serine <=> 3-Phosphonooxypyruvate. O-Phospho-L-serine + 2-Oxoglutarate <=> 3-Phosphonooxypyruvate + L-Glutamate (R04173, EC 2.6.1.52). Catalysed by phosphoserine aminotransferase: X956_01420.
- L-Cystathionine <=> L-Homocysteine. L-Cystathionine + H2O <=> L-Homocysteine + Ammonia + Pyruvate (R01286, EC 4.4.1.13). Catalysed by cysteine-S-conjugate beta-lyase: X956_04295, X956_08970.
- 2-Oxo-5-methylthiopentanoic acid <=> Homomethionine. 2-Oxo-5-methylthiopentanoic acid + L-Amino acid <=> Homomethionine + 2-Oxo acid (R08622, EC 2.6.1.-). Catalysed by branched-chain amino acid aminotransferase: X956_07515.
- 2-Phospho-D-glycerate <=> Phosphoenolpyruvate. 2-Phospho-D-glycerate <=> Phosphoenolpyruvate + H2O (R00658, EC 4.2.1.11). Catalysed by enolase 1/2/3: eno (X956_01935).
- 2-Phospho-D-glycerate <=> 3-Phospho-D-glycerate (R01518, EC 5.4.2.11). Catalysed by 2,3-bisphosphoglycerate-dependent phosphoglycerate mutase: gpmA (X956_01070).
- Ammonia <=> Carbamoyl phosphate. ATP + Ammonia + HCO3- <=> ADP + Carbamoyl phosphate + H2O (R00150, EC 2.7.2.2). Catalysed by carbamate kinase: X956_02180.
- L-Proline <=> (S)-1-Pyrroline-5-carboxylate. L-Proline + NAD+ <=> (S)-1-Pyrroline-5-carboxylate + NADH + H+ (R01248, EC 1.5.1.2). Catalysed by pyrroline-5-carboxylate reductase: X956_07200.
- L-Proline <=> (S)-1-Pyrroline-5-carboxylate. L-Proline + NADP+ <=> (S)-1-Pyrroline-5-carboxylate + NADPH + H+ (R01251, EC 1.5.1.2). Catalysed by pyrroline-5-carboxylate reductase: X956_07200.
- L-Proline <=> (S)-1-Pyrroline-5-carboxylate. L-Proline + Quinone <=> (S)-1-Pyrroline-5-carboxylate + Hydroquinone (R01253, EC 1.5.5.2). Catalysed by RHH-type transcriptional regulator, proline utilization regulon repressor / proline dehydrogenase / delta 1-pyrroline-5-carboxylate dehydrogenase: X956_02005.
- ATP + Glycerol <=> ADP + sn-Glycerol 3-phosphate (R00847, EC 2.7.1.30). Catalysed by glycerol kinase: glpK (X956_08500).
- Links sn-Glycerol 3-phosphate and Glycerol. sn-Glycerol 3-phosphate + H2O <=> Glycerol + Orthophosphate (R00841, EC 3.1.3.21). Catalysed by glycerol-1-phosphatase: X956_05160.
- Links Triacylglycerol and 1,2-Diacyl-sn-glycerol. Triacylglycerol + H2O <=> 1,2-Diacyl-sn-glycerol + Fatty acid (R02250, EC 3.1.1.3). Catalysed by triacylglycerol lipase: X956_02835.
- Phosphatidate <=> CDP-diacylglycerol. CTP + Phosphatidate <=> Diphosphate + CDP-diacylglycerol (R01799, EC 2.7.7.41). Catalysed by phosphatidate cytidylyltransferase: X956_07015.
- CDP-diacylglycerol <=> Phosphatidylcholine. CDP-diacylglycerol + Choline <=> CMP + Phosphatidylcholine (R05794, EC 2.7.8.24). Catalysed by phosphatidylcholine synthase: X956_00955.
- Phosphatidate <=> 1-Acyl-sn-glycerol 3-phosphate. Phosphatidate + CoA <=> 1-Acyl-sn-glycerol 3-phosphate + Acyl-CoA (R02241, EC 2.3.1.51). Catalysed by 1-acyl-sn-glycerol-3-phosphate acyltransferase: X956_01370.
- 1,2-Diacyl-sn-glycerol <=> Phosphatidate. ATP + 1,2-Diacyl-sn-glycerol <=> ADP + Phosphatidate (R02240, EC 2.7.1.107). Catalysed by diacylglycerol kinase (ATP): X956_05700, X956_10020.
- ADP <=> ATP. ATP + NDP <=> ADP + Nucleoside triphosphate (R00331, EC 2.7.4.6). Catalysed by nucleoside-diphosphate kinase: X956_07175.
- sn-Glycerol 3-phosphate <=> Glycerone phosphate. sn-Glycerol 3-phosphate + NAD+ <=> Glycerone phosphate + NADH + H+ (R00842, EC 1.1.1.94). Catalysed by glycerol-3-phosphate dehydrogenase (NAD(P)+): X956_05070.
- sn-Glycerol 3-phosphate <=> Glycerone phosphate. sn-Glycerol 3-phosphate + NADP+ <=> Glycerone phosphate + NADPH + H+ (R00844, EC 1.1.1.94). Catalysed by glycerol-3-phosphate dehydrogenase (NAD(P)+): X956_05070.
- sn-Glycerol 3-phosphate <=> Glycerone phosphate. sn-Glycerol 3-phosphate + FAD <=> Glycerone phosphate + FADH2 (R00848, EC 1.1.5.3). Catalysed by glycerol-3-phosphate dehydrogenase: X956_08470; glycerol-3-phosphate dehydrogenase subunit B: X956_08475; glycerol-3-phosphate dehydrogenase subunit C: X956_08480.
- D-Ribulose 5-phosphate <=> D-Xylulose 5-phosphate (R01529, EC 5.1.3.1). Catalysed by ribulose-phosphate 3-epimerase: X956_05745.
- 2-Polyprenyl-6-methoxy-1,4-benzoquinone <=> 2-Polyprenyl-3-methyl-6-methoxy-1,4-benzoquinone. 2-Polyprenyl-6-methoxy-1,4-benzoquinone + S-Adenosyl-L-methionine <=> 2-Polyprenyl-3-methyl-6-methoxy-1,4-benzoquinone + S-Adenosyl-L-homocysteine (R08774). Catalysed by demethylmenaquinone methyltransferase / 2-methoxy-6-polyprenyl-1,4-benzoquinol methylase: X956_08335.
- D-Fructose 6-phosphate <=> D-Fructose 1,6-bisphosphate. ATP + D-Fructose 6-phosphate <=> ADP + D-Fructose 1,6-bisphosphate (R00756, EC 2.7.1.11). Catalysed by 6-phosphofructokinase 1: X956_03540; ATP-dependent phosphofructokinase / diphosphate-dependent phosphofructokinase: X956_05465.
- D-Fructose 1,6-bisphosphate <=> Glycerone phosphate + D-Glyceraldehyde 3-phosphate (R01068, EC 4.1.2.13). Catalysed by fructose-bisphosphate aldolase, class II: X956_09015, X956_09395.
- D-Glyceraldehyde 3-phosphate <=> Glycerone phosphate (R01015, EC 5.3.1.1). Catalysed by triosephosphate isomerase (TIM): X956_05530.
- D-Glyceraldehyde 3-phosphate <=> 3-Phospho-D-glyceroyl phosphate. D-Glyceraldehyde 3-phosphate + Orthophosphate + NAD+ <=> 3-Phospho-D-glyceroyl phosphate + NADH + H+ (R01061, EC 1.2.1.12). Catalysed by glyceraldehyde 3-phosphate dehydrogenase (phosphorylating): gapA (X956_05540).
- D-Glyceraldehyde 3-phosphate + D-Fructose 6-phosphate <=> D-Erythrose 4-phosphate + D-Xylulose 5-phosphate. D-Fructose 6-phosphate + D-Glyceraldehyde 3-phosphate <=> D-Erythrose 4-phosphate + D-Xylulose 5-phosphate (R01067, EC 2.2.1.1). Catalysed by transketolase: X956_05505.
- D-Glyceraldehyde 3-phosphate + Sedoheptulose 7-phosphate <=> D-Xylulose 5-phosphate + D-Ribose 5-phosphate. Sedoheptulose 7-phosphate + D-Glyceraldehyde 3-phosphate <=> D-Ribose 5-phosphate + D-Xylulose 5-phosphate (R01641, EC 2.2.1.1). Catalysed by transketolase: X956_05505.
- D-Ribose 5-phosphate <=> 5-Phospho-alpha-D-ribose 1-diphosphate. ATP + D-Ribose 5-phosphate <=> AMP + 5-Phospho-alpha-D-ribose 1-diphosphate (R01049, EC 2.7.6.1). Catalysed by ribose-phosphate pyrophosphokinase: X956_01910.
- D-Ribose 5-phosphate <=> D-Ribulose 5-phosphate (R01056, EC 5.3.1.6). Catalysed by ribose 5-phosphate isomerase B: X956_07340, X956_09095.
- D-Glyceraldehyde 3-phosphate + Sedoheptulose 7-phosphate <=> D-Erythrose 4-phosphate + D-Fructose 6-phosphate. Sedoheptulose 7-phosphate + D-Glyceraldehyde 3-phosphate <=> D-Erythrose 4-phosphate + D-Fructose 6-phosphate (R08575, EC 2.2.1.2). Catalysed by transaldolase: X956_00775, X956_05510.
- D-Fructose 6-phosphate <=> D-Fructose 1,6-bisphosphate. Diphosphate + D-Fructose 6-phosphate <=> Orthophosphate + D-Fructose 1,6-bisphosphate (R00764, EC 2.7.1.90). Catalysed by diphosphate-dependent phosphofructokinase: X956_06225; ATP-dependent phosphofructokinase / diphosphate-dependent phosphofructokinase: X956_05465.
- L-2-Aminoadipate <=> 2-Oxoadipate. L-2-Aminoadipate + 2-Oxoglutarate <=> 2-Oxoadipate + L-Glutamate (R01939, EC 2.6.1.39). Catalysed by 2-aminoadipate transaminase: X956_00125.
- 2-Oxoadipate <=> Glutaryl-CoA. 2-Oxoadipate + CoA + NAD+ <=> Glutaryl-CoA + CO2 + NADH + H+ (R01933, EC 1.2.1.-). Catalysed by dihydrolipoyl dehydrogenase: X956_06290.
- Indole <=> L-Tryptophan. L-Serine + Indole <=> L-Tryptophan + H2O (R00674, EC 4.2.1.20). Catalysed by tryptophan synthase beta chain: X956_04600.
- meso-2,6-Diaminoheptanedioate <=> L-2-Amino-6-oxoheptanedioate. meso-2,6-Diaminoheptanedioate + NADP+ + H2O <=> L-2-Amino-6-oxoheptanedioate + Ammonia + NADPH + H+ (R02755, EC 1.4.1.16). Catalysed by diaminopimelate dehydrogenase: X956_00505.
- L-Arginine <=> L-Citrulline. L-Arginine + H2O <=> L-Citrulline + Ammonia (R00552, EC 3.5.3.6). Catalysed by arginine deiminase: X956_02170.
- Propanoyl-CoA <=> (S)-Methylmalonyl-CoA. ATP + Propanoyl-CoA + HCO3- <=> ADP + Orthophosphate + (S)-Methylmalonyl-CoA (R01859, EC 6.4.1.3). Catalysed by propionyl-CoA carboxylase beta subunit: X956_03670; acetyl-CoA/propionyl-CoA/long-chain acyl-CoA carboxylase, biotin carboxylase, biotin carboxyl carrier protein: X956_03675.
- Isocitrate <=> Oxalosuccinate. Isocitrate + NADP+ <=> Oxalosuccinate + NADPH + H+ (R01899, EC 1.1.1.42). Catalysed by isocitrate dehydrogenase: X956_02395.
- Oxalosuccinate <=> 2-Oxoglutarate. Oxalosuccinate <=> 2-Oxoglutarate + CO2 (R00268, EC 1.1.1.42). Catalysed by isocitrate dehydrogenase: X956_02395.
- (S)-Malate <=> Fumarate. (S)-Malate <=> Fumarate + H2O (R01082, EC 4.2.1.2). Catalysed by fumarate hydratase, class I: X956_04705; fumarate hydratase, class II: X956_03365.
- D-Glucose 1-phosphate <=> alpha-D-Glucose 6-phosphate (R00959, EC 5.4.2.2). Catalysed by phosphoglucomutase: X956_00865.
- alpha-D-Glucose 6-phosphate <=> beta-D-Glucose 6-phosphate (R02739, EC 5.1.3.15, 5.3.1.9). Catalysed by glucose-6-phosphate 1-epimerase: X956_10295; glucose-6-phosphate isomerase: X956_03545.
- beta-D-Glucose 6-phosphate <=> D-Glucono-1,5-lactone 6-phosphate. beta-D-Glucose 6-phosphate + NADP+ <=> D-Glucono-1,5-lactone 6-phosphate + NADPH + H+ (R02736, EC 1.1.1.363, 1.1.1.49). Catalysed by glucose-6-phosphate 1-dehydrogenase: X956_05515.
- 6-Phospho-D-gluconate <=> D-Ribulose 5-phosphate. 6-Phospho-D-gluconate + NADP+ <=> D-Ribulose 5-phosphate + CO2 + NADPH + H+ (R01528, EC 1.1.1.44). Catalysed by 6-phosphogluconate dehydrogenase: X956_00720, X956_08875.
- 6-Phospho-D-gluconate <=> D-Ribulose 5-phosphate. 6-Phospho-D-gluconate + NAD+ <=> D-Ribulose 5-phosphate + CO2 + NADH + H+ (R10221, EC 1.1.1.343). Catalysed by 6-phosphogluconate dehydrogenase: X956_00720, X956_08875.
- beta-D-Glucose 6-phosphate <=> D-Glucono-1,5-lactone 6-phosphate. beta-D-Glucose 6-phosphate + NAD+ <=> D-Glucono-1,5-lactone 6-phosphate + NADH + H+ (R10907, EC 1.1.1.363). Catalysed by glucose-6-phosphate 1-dehydrogenase: X956_05515.
- alpha-D-Glucose 6-phosphate <=> beta-D-Fructose 6-phosphate (R02740, EC 5.3.1.9). Catalysed by glucose-6-phosphate isomerase: X956_03545.
- alpha-D-Glucose 6-phosphate <=> D-Fructose 6-phosphate (R13199, EC 5.3.1.9). Catalysed by glucose-6-phosphate isomerase: X956_03545.
- D-Glucose 1-phosphate <=> D-Glucose 6-phosphate (R08639, EC 5.4.2.2). Catalysed by phosphoglucomutase: X956_00865.
- D-Glucose 6-phosphate <=> D-Glucose. ATP + D-Glucose <=> ADP + D-Glucose 6-phosphate (R00299, EC 2.7.1.2). Catalysed by glucokinase: X956_00645, X956_08170, X956_09600.
- D-Glucose 6-phosphate <=> D-Fructose 6-phosphate (R00771, EC 5.3.1.9). Catalysed by glucose-6-phosphate isomerase: X956_03545.
- 1D-myo-Inositol 3-phosphate <=> myo-Inositol. 1D-myo-Inositol 3-phosphate + H2O <=> myo-Inositol + Orthophosphate (R01187, EC 3.1.3.25). Catalysed by myo-inositol-1(or 4)-monophosphatase: X956_00810, X956_02690.
- myo-Inositol <=> 2,4,6/3,5-Pentahydroxycyclohexanone. myo-Inositol + NAD+ <=> 2,4,6/3,5-Pentahydroxycyclohexanone + NADH + H+ (R01183, EC 1.1.1.18). Catalysed by myo-inositol 2-dehydrogenase / D-chiro-inositol 1-dehydrogenase: X956_00780, X956_00790.
- Starch <=> D-Glucose 1-phosphate. Starch + Orthophosphate <=> Amylose + D-Glucose 1-phosphate (R02111, EC 2.4.1.1). Catalysed by glycogen phosphorylase: X956_07790; 4-alpha-glucanotransferase: X956_07370.
- Starch <=> Maltose + Dextrin. Starch <=> Dextrin + Maltose (R02112, EC 3.2.1.1, 3.2.1.133). Catalysed by cyclomaltodextrinase / maltogenic alpha-amylase / neopullulanase: X956_02160, X956_09875; maltose alpha-D-glucosyltransferase / alpha-amylase: X956_07820.
- Maltodextrin <=> Maltose. Maltodextrin + H2O <=> Maltose (R11262, EC 3.2.1.1, 3.2.1.133). Catalysed by cyclomaltodextrinase / maltogenic alpha-amylase / neopullulanase: X956_02160, X956_09875; maltose alpha-D-glucosyltransferase / alpha-amylase: X956_07820.
- L-Homoserine <=> O-Succinyl-L-homoserine. Succinyl-CoA + L-Homoserine <=> CoA + O-Succinyl-L-homoserine (R01777, EC 2.3.1.46). Catalysed by homoserine O-acetyltransferase/O-succinyltransferase: X956_08655.
- Succinate <=> Succinyl-CoA. ATP + Succinate + CoA <=> ADP + Orthophosphate + Succinyl-CoA (R00405, EC 6.2.1.5). Catalysed by succinyl-CoA synthetase alpha subunit: X956_03515; succinyl-CoA synthetase beta subunit: X956_03510.
- Succinate <=> Fumarate. Quinone + Succinate <=> Hydroquinone + Fumarate (R02164, EC 1.3.5.1). Catalysed by succinate dehydrogenase flavoprotein subunit: sdhA (X956_03250), sdhA (X956_07675); succinate dehydrogenase iron-sulfur subunit: X956_03255, X956_07680; succinate dehydrogenase cytochrome b subunit: X956_03245, X956_07700.
- L-Threonine <=> 2-Oxobutanoate. L-Threonine <=> 2-Oxobutanoate + Ammonia (R00996, EC 4.3.1.19). Catalysed by threonine dehydratase: X956_00270.
- Fe-coproporphyrin III <=> Coproporphyrin III. Fe-coproporphyrin III + 2 H+ <=> Coproporphyrin III + Fe2+ (R11329, EC 4.99.1.9). Catalysed by protoporphyrin/coproporphyrin ferrochelatase: hemH.
- Aminofructose 6-phosphate <=> Iminoerythrose 4-phosphate. Aminofructose 6-phosphate + D-Ribose 5-phosphate <=> Iminoerythrose 4-phosphate + Sedoheptulose 7-phosphate (R06590, EC 2.2.1.1). Catalysed by transketolase: X956_05505.
- AMP <=> ADP. ATP + AMP <=> 2 ADP (R00127, EC 2.7.4.3). Catalysed by adenylate kinase: X956_03080.
- IMP <=> 1-(5'-Phosphoribosyl)-5-formamido-4-imidazolecarboxamide. IMP + H2O <=> 1-(5'-Phosphoribosyl)-5-formamido-4-imidazolecarboxamide (R01127, EC 3.5.4.10). Catalysed by phosphoribosylaminoimidazolecarboxamide formyltransferase / IMP cyclohydrolase: purH (X956_03530).
- IMP <=> Xanthosine 5'-phosphate. IMP + NAD+ + H2O <=> Xanthosine 5'-phosphate + NADH + H+ (R01130, EC 1.1.1.205). Catalysed by IMP dehydrogenase: X956_03360.
- Xanthosine 5'-phosphate <=> Xanthine. Xanthosine 5'-phosphate + Diphosphate <=> Xanthine + 5-Phospho-alpha-D-ribose 1-diphosphate (R02142, EC 2.4.2.8). Catalysed by hypoxanthine phosphoribosyltransferase: X956_08625.
- Xanthosine 5'-phosphate <=> Xanthosine. Xanthosine 5'-phosphate + H2O <=> Xanthosine + Orthophosphate (R02719, EC 3.1.3.5). Catalysed by 5'-nucleotidase: X956_00155, X956_09200; 5'-nucleotidase: X956_04165; 5'-nucleotidase / UDP-sugar diphosphatase: X956_08805.
- Xanthosine <=> Xanthine. Xanthosine + Orthophosphate <=> Xanthine + alpha-D-Ribose 1-phosphate (R02297, EC 2.4.2.1). Catalysed by purine-nucleoside phosphorylase: X956_03765; purine-nucleoside phosphorylase: X956_04795.
- L-Asparagine <=> L-Aspartate. ATP + L-Aspartate + L-Glutamine + H2O <=> AMP + Diphosphate + L-Asparagine + L-Glutamate (R00578, EC 6.3.5.4). Catalysed by asparagine synthase (glutamine-hydrolysing): X956_02600.
- (S)-Lactate <=> Pyruvate. (S)-Lactate + NAD+ <=> Pyruvate + NADH + H+ (R00703, EC 1.1.1.27). Catalysed by L-lactate dehydrogenase: X956_09310.
- 5-Phosphoribosylamine <=> 5-Phospho-alpha-D-ribose 1-diphosphate. 5-Phosphoribosylamine + Diphosphate + L-Glutamate <=> L-Glutamine + 5-Phospho-alpha-D-ribose 1-diphosphate + H2O (R01072, EC 2.4.2.14). Catalysed by amidophosphoribosyltransferase: X956_03305.
- L-Leucine <=> 4-Methyl-2-oxopentanoate. L-Leucine + 2-Oxoglutarate <=> 4-Methyl-2-oxopentanoate + L-Glutamate (R01090, EC 2.6.1.42). Catalysed by branched-chain amino acid aminotransferase: X956_07515.
- alpha-D-Glucose <=> beta-D-Glucose (R01602, EC 5.1.3.3). Catalysed by aldose 1-epimerase: X956_01115, X956_04825, X956_08960.
- beta-D-Glucose <=> beta-D-Glucose 6-phosphate. ATP + beta-D-Glucose <=> ADP + beta-D-Glucose 6-phosphate (R01600, EC 2.7.1.2). Catalysed by glucokinase: X956_00645, X956_08170, X956_09600.
- beta-D-Glucose <=> beta-D-Glucose 6-phosphate. Polyphosphate + beta-D-Glucose <=> Polyphosphate + beta-D-Glucose 6-phosphate (R02187, EC 2.7.1.63). Catalysed by polyphosphate glucokinase: X956_03145, X956_06355.
- Apo-[acyl-carrier protein] <=> Acyl-carrier protein. CoA + Apo-[acyl-carrier protein] <=> Adenosine 3',5'-bisphosphate + Acyl-carrier protein (R01625, EC 2.7.8.7). Catalysed by holo-[acyl-carrier protein] synthase: X956_03660.
- alpha-D-Glucose <=> alpha-D-Glucose 6-phosphate. ATP + alpha-D-Glucose <=> ADP + alpha-D-Glucose 6-phosphate (R01786, EC 2.7.1.2). Catalysed by glucokinase: X956_00645, X956_08170, X956_09600.
- alpha-D-Glucose <=> alpha-D-Glucose 6-phosphate. Polyphosphate + alpha-D-Glucose <=> Polyphosphate + alpha-D-Glucose 6-phosphate (R02189, EC 2.7.1.63). Catalysed by polyphosphate glucokinase: X956_03145, X956_06355.
- N-Acetylornithine <=> N-Acetyl-L-glutamate 5-semialdehyde. N-Acetylornithine + 2-Oxoglutarate <=> N-Acetyl-L-glutamate 5-semialdehyde + L-Glutamate (R02283, EC 2.6.1.11). Catalysed by acetylornithine/N-succinyldiaminopimelate aminotransferase: argD (X956_05080).
- Bilirubin beta-diglucuronide <=> D-Urobilinogen. Bilirubin beta-diglucuronide + 2 H2O + 3 Reduced acceptor <=> D-Urobilinogen + 2 D-Glucuronate + 3 Acceptor (R04979, EC 3.2.1.31). Catalysed by beta-glucuronidase: X956_07265.
- 5-Phosphoribosylamine <=> 5'-Phosphoribosylglycinamide. ATP + 5-Phosphoribosylamine + Glycine <=> ADP + Orthophosphate + 5'-Phosphoribosylglycinamide (R04144, EC 6.3.4.13). Catalysed by phosphoribosylamine---glycine ligase: X956_03320.
- 5'-Phosphoribosylglycinamide <=> 5'-Phosphoribosyl-N-formylglycinamide. 10-Formyltetrahydrofolate + 5'-Phosphoribosylglycinamide <=> Tetrahydrofolate + 5'-Phosphoribosyl-N-formylglycinamide (R04325, EC 2.1.2.2). Catalysed by phosphoribosylglycinamide formyltransferase 1: X956_03315.
- 5'-Phosphoribosyl-N-formylglycinamide <=> 2-(Formamido)-N1-(5'-phosphoribosyl)acetamidine. ATP + 5'-Phosphoribosyl-N-formylglycinamide + L-Glutamine + H2O <=> ADP + Orthophosphate + 2-(Formamido)-N1-(5'-phosphoribosyl)acetamidine + L-Glutamate (R04463, EC 6.3.5.3). Catalysed by phosphoribosylformylglycinamidine synthase: X956_03325.
- 2-(Formamido)-N1-(5'-phosphoribosyl)acetamidine <=> Aminoimidazole ribotide. ATP + 2-(Formamido)-N1-(5'-phosphoribosyl)acetamidine <=> ADP + Orthophosphate + Aminoimidazole ribotide (R04208, EC 6.3.3.1). Catalysed by phosphoribosylformylglycinamidine cyclo-ligase: X956_03310.
- 5-Carboxyamino-1-(5-phospho-D-ribosyl)imidazole <=> 1-(5-Phospho-D-ribosyl)-5-amino-4-imidazolecarboxylate (R07405, EC 5.4.99.18). Catalysed by 5-(carboxyamino)imidazole ribonucleotide mutase: X956_03295.
- 1-(5-Phospho-D-ribosyl)-5-amino-4-imidazolecarboxylate <=> 1-(5'-Phosphoribosyl)-5-amino-4-(N-succinocarboxamide)-imidazole. ATP + 1-(5-Phospho-D-ribosyl)-5-amino-4-imidazolecarboxylate + L-Aspartate <=> ADP + Orthophosphate + 1-(5'-Phosphoribosyl)-5-amino-4-(N-succinocarboxamide)-imidazole (R04591, EC 6.3.2.6). Catalysed by phosphoribosylaminoimidazole-succinocarboxamide synthase: X956_03300.
- 1-(5'-Phosphoribosyl)-5-amino-4-(N-succinocarboxamide)-imidazole <=> 1-(5'-Phosphoribosyl)-5-amino-4-imidazolecarboxamide. 1-(5'-Phosphoribosyl)-5-amino-4-(N-succinocarboxamide)-imidazole <=> Fumarate + 1-(5'-Phosphoribosyl)-5-amino-4-imidazolecarboxamide (R04559, EC 4.3.2.2). Catalysed by adenylosuccinate lyase: X956_00910.
- 1-(5'-Phosphoribosyl)-5-amino-4-imidazolecarboxamide <=> 1-(5'-Phosphoribosyl)-5-formamido-4-imidazolecarboxamide. 10-Formyltetrahydrofolate + 1-(5'-Phosphoribosyl)-5-amino-4-imidazolecarboxamide <=> Tetrahydrofolate + 1-(5'-Phosphoribosyl)-5-formamido-4-imidazolecarboxamide (R04560, EC 2.1.2.3). Catalysed by phosphoribosylaminoimidazolecarboxamide formyltransferase / IMP cyclohydrolase: purH.
- 2-Octaprenyl-6-methoxy-1,4-benzoquinone <=> 2-Octaprenyl-3-methyl-6-methoxy-1,4-benzoquinone. 2-Octaprenyl-6-methoxy-1,4-benzoquinone + S-Adenosyl-L-methionine <=> 2-Octaprenyl-3-methyl-6-methoxy-1,4-benzoquinone + S-Adenosyl-L-homocysteine (R04990). Catalysed by demethylmenaquinone methyltransferase / 2-methoxy-6-polyprenyl-1,4-benzoquinol methylase: X956_08335.
- Very-long-chain acyl-CoA <=> Very-long-chain alpha-carboxyacyl-CoA. ATP + Very-long-chain acyl-CoA + HCO3- <=> ADP + Orthophosphate + Very-long-chain alpha-carboxyacyl-CoA (R13256, EC 6.4.1.-). Catalysed by acetyl-CoA/propionyl-CoA/long-chain acyl-CoA carboxylase, biotin carboxylase, biotin carboxyl carrier protein: X956_03675.
- Links Sinigrin and Sinigrin-6-phosphate. Sinigrin + Protein N(pi)-phospho-L-histidine <=> Sinigrin-6-phosphate + Protein histidine (R13791, EC 2.7.1.-). Catalysed by beta-glucoside PTS system EIICBA component: X956_01630.
- D-Fructose <=> D-Fructose 6-phosphate. ATP + D-Fructose <=> ADP + D-Fructose 6-phosphate (R00760, EC 2.7.1.4). Catalysed by fructokinase: X956_02050, X956_04745.
- Sucrose <=> D-Fructose. Sucrose + H2O <=> D-Fructose + D-Glucose (R00801, EC 3.2.1.20). Catalysed by alpha-glucosidase: X956_02140, X956_07860, X956_08705.
- Enzyme N6-(dihydrolipoyl)lysine + NAD+ <=> Enzyme N6-(lipoyl)lysine + NADH + H+ (R07618, EC 1.8.1.4). Catalysed by dihydrolipoyl dehydrogenase: X956_06290.

## Other genes on the map
- X956_08675: pyruvate phosphate dikinase [K01006; EC 2.7.9.1]

The pathway described above: Biosynthesis of secondary metabolites - Trueperella pyogenes TP8
KEGG pathway tpyo01110

## Modules complete in this genome
- Valine/isoleucine biosynthesis, pyruvate => valine / 2-oxobutanoate => isoleucine (M00019)
- Cysteine biosynthesis, serine => cysteine (M00021)
- Threonine biosynthesis, aspartate => homoserine => threonine (M00018)
- dTDP-L-Rha biosynthesis, Glc-1P => dTDP-L-Rha (M00793)

## Related pathways
- Glycolysis / Gluconeogenesis; Citrate cycle (TCA cycle); Pentose phosphate pathway; Ascorbate and aldarate metabolism; Ubiquinone and other terpenoid-quinone biosynthesis; Arginine biosynthesis; Purine metabolism; Alanine, aspartate and glutamate metabolism; Glycine, serine and threonine metabolism; Monobactam biosynthesis; Cysteine and methionine metabolism; Valine, leucine and isoleucine degradation; Valine, leucine and isoleucine biosynthesis; Lysine biosynthesis; Histidine metabolism; Phenylalanine, tyrosine and tryptophan biosynthesis; Novobiocin biosynthesis; Starch and sucrose metabolism; Streptomycin biosynthesis; Polyketide sugar unit biosynthesis; Acarbose and validamycin biosynthesis; Glycerophospholipid metabolism; Glyoxylate and dicarboxylate metabolism; Butanoate metabolism; Riboflavin metabolism; Pantothenate and CoA biosynthesis; Porphyrin metabolism; Terpenoid backbone biosynthesis
